678932.3 (emmamglass/ProbioticsAndWomensHealth): Folate biosynthesis
Organism: Auritidibacter ignavus
11 reactions and 14 genes.
The model file names no subsystems; reactions are grouped by the subsystem or pathway that their identifiers have in BiGG, VMH, KEGG or MetaCyc, so a group may be only a fragment of its pathway.
Identifiers like ful:C4N20_06915 are KEGG genes, often of other species, which seem to stand in for this genome's matching genes.

1. Gtp 8,9-Hydrolase (rxn00302_c), EC 3.5.4.16
   GTP + H2O => Formamidopyrimidine nucleoside triphosphate + H+  (cytosol)
   Genes: ful:C4N20_06915 or aul:DCC27_008750

2. Formamidopyrimidine Nucleoside Triphosphate Amidohydrolase (rxn03419_c), EC 3.5.4.16
   H2O + Formamidopyrimidine nucleoside triphosphate <=> Formate + 2,5-Diaminopyrimidine nucleoside triphosphate + H+  (cytosol)
   Genes: ful:C4N20_06915 or aul:DCC27_008750

3. 2,5-Diaminopyrimidine Nucleoside Triphosphate Mutase (rxn03421_c), EC 3.5.4.16
   2,5-Diaminopyrimidine nucleoside triphosphate <=> 2,5-Diamino-6-(5'-triphosphoryl-3',4'-trihydroxy-2'-oxopentyl)- amino-4-oxopyrimidine  (cytosol)
   Genes: ful:C4N20_06915 or aul:DCC27_008750

4. 2-Amino-4-Hydroxy-6-(Erythro-1,2,3-Trihydroxypropyl) Dihydropteridine Triphosphate Hydrolase (rxn03174_c), EC 3.5.4.16
   2,5-Diamino-6-(5'-triphosphoryl-3',4'-trihydroxy-2'-oxopentyl)- amino-4-oxopyrimidine => 7,8-Dihydroneopterin 3'-triphosphate + H2O  (cytosol)
   Genes: ful:C4N20_06915 or aul:DCC27_008750

5. 2-Amino-4-Hydroxy-6-(Erythro-1,2,3-Trihydroxypropyl) Dihydropteridine Triphosphate Phosphohydrolase (Alkaline Optimum) (rxn03167_c), EC 3.1.3.1
   3 H2O + 7,8-Dihydroneopterin 3'-triphosphate => Dihydroneopterin + 3 Phosphate + 2 H+  (cytosol)
   Genes: llm:llmg_1854 or aul:DCC27_010360 or cej:GC089_01765

6. Dihydroneopterin Aldolase (rxn30368_c), EC 4.1.2.25
   Dihydroneopterin <=> Glycolaldehyde + 6-hydroxymethyl dihydropterin  (cytosol)
   Genes: aul:DCC27_008740 or xya:ET471_03330

7. 2-amino-4-hydroxy-6-hydroxymethyldihydropteridine diphosphokinase (rxn30396_c), EC 2.7.6.3
   ATP + 6-hydroxymethyl dihydropterin <=> 2-Amino-4-hydroxy-6-hydroxymethyl-7-8-dihydropteridinediphosphate + AMP + 2 H+  (cytosol)
   Genes: xya:ET471_03330 or aul:DCC27_008735

8. (2-amino-4-hydroxy-7,8-dihydropteridin-6-yl)methyl-diphosphate:4-aminobenzoate 2-amino-4-hydroxydihydropteridine-6-methenyltransferase (rxn30380_c), EC 2.5.1.15
   ABEE + 2-Amino-4-hydroxy-6-hydroxymethyl-7-8-dihydropteridinediphosphate => PPi + Dihydropteroate  (cytosol)
   Genes: aul:DCC27_008745

9. 7,8-dihydrofolate synthetase (rxn19488_c), EC 6.3.2.12, 6.3.2.17
   Dihydropteroate + ATP + L-Glutamate => Dihydrofolate + ADP + Phosphate + H+  (cytosol)
   Genes: aul:DCC27_002495

10. 2-Amino-4-hydroxy-6-hydroxymethyl-7,8-dihydropteridine:4- (rxn30369_c), EC 2.5.1.15
   ABEE + 6-hydroxymethyl dihydropterin <=> H2O + Dihydropteroate  (cytosol)
   Genes: aul:DCC27_008745

11. Aminodeoxychorismate Synthase (rxn20499_c), EC 2.6.1.85
   Chorismate + L-Glutamine <=> ADC + L-Glutamate  (cytosol)
   Genes: aul:DCC27_007295 or aul:DCC27_009145 or roa:Pd630_LPD03332 or ach:Achl_3635